# Cardiolipin Biosynthesis CL(i-13:0/i-19:0/a-21:0/i-14:0) (SMP0059259, PW060198)

Organism: Homo sapiens
Category: Disease

## Reactions
1. NADH + Dihydroxyacetone phosphate + Hydrogen Ion => NAD + Glycerol 3-phosphate; enzyme: Glycerol-3-phosphate dehydrogenase [NAD(+)], cytoplasmic (GPD1)
2. Isotridecanoyl-CoA + Glycerol 3-phosphate => Coenzyme A + LPA(i-13:0/0:0); enzyme: Glycerol-3-phosphate acyltransferase 1, mitochondrial (GPAM)
3. LPA(i-13:0/0:0) + Isononadecanoyl-CoA => Coenzyme A + PA(i-13:0/i-19:0); enzyme: 1-acyl-sn-glycerol-3-phosphate acyltransferase epsilon (AGPAT5)
4. Cytidine triphosphate + PA(i-13:0/i-19:0) => CDP-DG(i-13:0/i-19:0) + Pyrophosphate; enzyme: Phosphatidate cytidylyltransferase 2 (CDS2); EC 2.7.7.41
5. CDP-DG(i-13:0/i-19:0) + Glycerol 3-phosphate => PGP(i-13:0/i-19:0) + Cytidine monophosphate; enzyme: CDP-diacylglycerol--glycerol-3-phosphate 3-phosphatidyltransferase, mitochondrial (PGS1); EC 2.7.8.5
6. PGP(i-13:0/i-19:0) + Water => PG(i-13:0/i-19:0) + Phosphate; enzyme: Phosphatidylglycerophosphatase and protein-tyrosine phosphatase 1 (PTPMT1)
7. PG(i-13:0/i-19:0) + CDP-DG(a-21:0/i-14:0) => Cytidine monophosphate + CL(i-13:0/i-19:0/a-21:0/i-14:0); enzyme: Cardiolipin synthase (CRLS1)

## Linked pathways
Glycolysis via Dihydroxyacetone phosphate

## Proteins
Phosphatidate cytidylyltransferase 2 (CDS2, O95674); Cardiolipin synthase (CRLS1, Q9UJA2); CDP-diacylglycerol--glycerol-3-phosphate 3-phosphatidyltransferase, mitochondrial (PGS1, Q32NB8); Glycerol-3-phosphate acyltransferase 1, mitochondrial (GPAM, Q9HCL2); Glycerol-3-phosphate dehydrogenase [NAD(+)], cytoplasmic (GPD1, P21695); Phosphatidylglycerophosphatase and protein-tyrosine phosphatase 1 (PTPMT1, Q8WUK0); 1-acyl-sn-glycerol-3-phosphate acyltransferase epsilon (AGPAT5, Q9NUQ2)

## Metabolites
CDP-DG(a-21:0/i-14:0); CDP-DG(i-13:0/i-19:0); CL(i-13:0/i-19:0/a-21:0/i-14:0); Coenzyme A; Cytidine monophosphate; Cytidine triphosphate; Dihydroxyacetone phosphate; Glycerol 3-phosphate; Hydrogen Ion; Isononadecanoyl-CoA; Isotridecanoyl-CoA; LPA(i-13:0/0:0); NAD; NADH; PA(i-13:0/i-19:0); PG(i-13:0/i-19:0); PGP(i-13:0/i-19:0); Phosphate; Pyrophosphate; Water

## Description
Cardiolipin (CL) is an important component of the inner mitochondrial membrane where it constitutes about 20% of the total lipid composition. It is essential for the optimal function of numerous enzymes that are involved in mitochondrial energy metabolism. (Wikipedia) Cardiolipin biosynthesis occurs mainly in the mitochondria, but there also exists an alternative synthesis route for CDP-diacylglycerol that takes place in the endoplasmic reticulum. This second route may supplement this pathway. All membrane-localized enzymes are coloured dark green in the image. First, dihydroxyacetone phosphate (or glycerone phosphate) from glycolysis is used by the cytosolic enzyme glycerol-3-phosphate dehydrogenase [NAD(+)] to synthesize sn-glycerol 3-phosphate. Second, the mitochondrial outer membrane enzyme glycerol-3-phosphate acyltransferase esterifies an acyl-group to the sn-1 position of sn-glycerol 3-phosphate to form 1-acyl-sn-glycerol 3-phosphate (lysophosphatidic acid or LPA). Third, the enzyme 1-acyl-sn-glycerol-3-phosphate acyltransferase converts LPA into phosphatidic acid (PA or 1,2-diacyl-sn-glycerol 3-phosphate) by esterifying an acyl-group to the sn-2 position of the glycerol backbone. PA is then transferred to the inner mitochondrial membrane to continue cardiolipin synthesis. Fourth, magnesium-dependent phosphatidate cytidylyltransferase catalyzes the conversion of PA into CDP-diacylglycerol. Fifth, CDP-diacylglycerol--glycerol-3-phosphate 3-phosphatidyltransferase synthesizes phosphatidylglycerophosphate (PGP). Sixth, phosphatidylglycerophosphatase and protein-tyrosine phosphatase dephosphorylates PGP to form phosphatidylglycerol (PG). Last, cardiolipin synthase catalyzes the synthesis of cardiolipin by transferring a phosphatidyl group from a second CDP-diacylglycerol to PG. It requires a divalent metal cation cofactor. Newly synthesized cardiolipins undergo remodeling, a process carried out by the enzyme tafazzin. A mutated tafazzin gene disrupts this post-synthetic remodeling and causes Barth syndrome (BTHS), an X-linked human disease (PMID: 16973164). BTHS patients seem to lack acyl specificity and consequently, many potential cardiolipin species can exist (PMID: 16226238).

## References
PMID 16678169, PMID 21173190, PMID 22409430, PMID 18238778, PMID 16460752, PMID 24549054, PMID 7772607, PMID 14702039, PMID 17974005